A KEGG organism pathway
Organism: Escherichia coli O157:H7 Xuzhou21 (EHEC) (Prokaryotes > Bacteria > Enterobacteria > Escherichia)
Derived from the reference map by orthology, which does not show that the pathway is active here.

## Reactions
* L-Aspartate => 4-Phospho-L-aspartate. ATP + L-Aspartate <=> ADP + 4-Phospho-L-aspartate (R00480, EC 2.7.2.4). Catalysed by aspartate kinase: CDCO157_4690; bifunctional aspartokinase / homoserine dehydrogenase 1: thrA (CDCO157_0002); bifunctional aspartokinase / homoserine dehydrogenase 2: metL (CDCO157_4610).
* Sulfate => Adenylyl sulfate. ATP + Sulfate <=> Diphosphate + Adenylyl sulfate (R00529, EC 2.7.7.4). Catalysed by sulfate adenylyltransferase subunit 1: cysN (CDCO157_3365); sulfate adenylyltransferase subunit 2: CDCO157_3366.
* Pyruvate + L-Aspartate 4-semialdehyde => (2S,4S)-4-Hydroxy-2,3,4,5-tetrahydrodipicolinate. L-Aspartate 4-semialdehyde + Pyruvate <=> (2S,4S)-4-Hydroxy-2,3,4,5-tetrahydrodipicolinate + H2O (R10147, EC 4.3.3.7). Catalysed by 4-hydroxy-tetrahydrodipicolinate synthase: dapA (CDCO157_3106).
* (2S,4S)-4-Hydroxy-2,3,4,5-tetrahydrodipicolinate => 2,3,4,5-Tetrahydrodipicolinate. 2,3,4,5-Tetrahydrodipicolinate + NAD+ + H2O <=> (2S,4S)-4-Hydroxy-2,3,4,5-tetrahydrodipicolinate + NADH + H+ (R04198, EC 1.17.1.8). Catalysed by 4-hydroxy-tetrahydrodipicolinate reductase: CDCO157_0032.
* (2S,4S)-4-Hydroxy-2,3,4,5-tetrahydrodipicolinate => 2,3,4,5-Tetrahydrodipicolinate. 2,3,4,5-Tetrahydrodipicolinate + NADP+ + H2O <=> (2S,4S)-4-Hydroxy-2,3,4,5-tetrahydrodipicolinate + NADPH + H+ (R04199, EC 1.17.1.8). Catalysed by 4-hydroxy-tetrahydrodipicolinate reductase: CDCO157_0032.

## Other genes on the map
* CDCO157_4019: aspartate-semialdehyde dehydrogenase [K00133; EC 1.2.1.11]

The pathway described above: Monobactam biosynthesis - Escherichia coli O157:H7 Xuzhou21 (EHEC)
KEGG pathway elx00261
Class: Metabolism > Biosynthesis of other secondary metabolites

Monobactams are beta-lactam antibiotics containing a monocyclic beta-lactam nucleus, which is structurally different from penicillin and cephalosporin core structures with another fused ring. This diagram shows biosynthesis of nocardicin A, a naturally occurring monobactam, via the pentapeptide formed by condensation of L-4-hydroxyphenylglycine (L-pHPG), L-arginine and L-serine. Other naturally occurring monobactams are also shown but the biosynthetic pathway is not yet fully characterized. Sulfazecin and other 3-aminomonobactamic acid derivatives are derived from serine or threonine, and tabtoxinine-beta-lactam is a phytotoxin. Aztreonam, a synthetic monobactam originally isolated as SQ 26,180 from Chromobacterium violaceum, is the first clinically used monobactam.
